Glyoxylate and dicarboxylate metabolism in Homo sapiens
Subsystem of GeneralModelUpdatedV2 (HelikarLab/COMO), a genome-scale metabolic model of Homo sapiens. It holds 14 reactions and 29 genes.

1. Glycolate Dehydrogenase (NADP), EC 1.1.1.79
   H+ + NADPH + Glyoxylate → NADP+ + Glycolate  (cytosol)
   Genes: GRHPR
   Evidence: PMID 1252411, 15240345, 2689175

2. Glycolate Dehydrogenase (NADP), Mitochondrial, EC 1.1.1.79
   H+ + NADPH + Glyoxylate → NADP+ + Glycolate  (mitochondrion)
   Evidence: PMID 1252411, 15240345, 15849464

3. Glycolate Oxidase, Peroxisome, EC 1.1.3.15
   Oxygen + Glycolate → Hydrogen Peroxide + Glyoxylate  (peroxisome)
   Genes: HAO2 or HAO1
   Evidence: PMID 10777549, 4705431, 9038835

4. Glyoxylate Oxidase, Peroxisomal, EC 1.1.3.15
   Oxygen + H2O + Glyoxylate → H+ + Hydrogen Peroxide + Oxalate  (peroxisome)
   Genes: HAO1 or HAO2
   Evidence: PMID 10777549, 4705431, 9038835

5. Hydroxypyruvate Decarboxylase, EC 4.1.1.40
   H+ + 3-Hydroxypyruvate → CO2 + Glycolaldehyde  (cytosol)
   Evidence: PMID 3778681

6. D-Fructose 1-Phosphate D-Glyceraldehyde-3-Phosphate-Lyase, EC 4.1.2.13
   D-Xylulose 1-Phosphate ⇌ Dihydroxyacetone Phosphate + Glycolaldehyde  (cytosol)
   Genes: ALDOA or ALDOB or ALDOC
   Evidence: PMID 2996495, 6284103, 6298387

7. Glycolaldehyde Dehydrogenase, EC 1.2.1.21
   H2O + NAD+ + Glycolaldehyde → 2 H+ + NADH + Glycolate  (cytosol)
   Genes: ALDH3A1 or ALDH9A1 or ALDH1A2 or ALDH3A2 or ALDH3B2 or ALDH3B1 or ALDH1A1 or ALDH7A1 or ALDH1A3
   Evidence: PMID 11434452

8. Hydroxypyruvate Decarboxylase, Mitochondria, EC 4.1.1.40
   H+ + 3-Hydroxypyruvate → CO2 + Glycolaldehyde  (mitochondrion)
   Evidence: PMID 3778681

9. Glycolaldehyde Dehydrogenase, Mitochondrial, EC 1.2.1.3
   H2O + NAD+ + Glycolaldehyde → 2 H+ + NADH + Glycolate  (mitochondrion)
   Genes: ALDH6A1 or ALDH5A1 or ALDH4A1 or ALDH18A1 or ALDH2 or ALDH1B1
   Evidence: PMID 11434452, 9038835

10. Hydroxypyruvate Reductase (NADH), EC 1.1.1.27
   3 H+ + NADH + 2 3-Hydroxypyruvate → NAD+ + 2 (S)-Glycerate  (cytosol)
   Genes: LDHC or LDHD or LDHB or LDHAL6A or ((LDHB) and (LDHA)) or LDHAL6B or LDHA
   Evidence: PMID 14635115, 5635456

11. Hydroxypyruvate Reductase (NADPH), EC 1.1.1.79
   H+ + NADPH + 3-Hydroxypyruvate → NADP+ + D-Glycerate  (cytosol)
   Genes: GRHPR
   Evidence: PMID 2689175, 9038835

12. Glycerate Kinase, EC 2.7.1.31
   ATP + D-Glycerate → H+ + ADP + 2-Phospho-D-Glycerate  (cytosol)
   Evidence: PMID 9038835

13. Ketohexokinase (D-Xylulose), EC 2.7.1.3
   ATP + D-Xylulose → H+ + ADP + D-Xylulose 1-Phosphate  (cytosol)
   Genes: KHK
   Evidence: PMID 2996495, 6284103, 6298387

14. Glyoxylate Oxidase, EC 1.2.3.5
   H2O + NAD+ + Glyoxylate → 2 H+ + NADH + Oxalate  (cytosol)
   Genes: LDHA or UEVLD or ((LDHB) and (LDHA)) or LDHD or LDHAL6B or LDHB or LDHAL6A or LDHC
   Evidence: PMID 12768081, 9038835, 9604807, 9783918